One subsystem of 1946064.0 (lanl/friendlyNets), a genome-scale metabolic model of Atopobium sp. UBA1382: 19 reactions and 17 genes.
The model file names no subsystems; reactions are grouped by the subsystem or pathway that their identifiers have in BiGG, VMH, KEGG or MetaCyc, so a group may be only a fragment of its pathway.

- Pretyrosine + NADP => L-Tyrosine + NADPH + CO2 in the cytosol. L-arogenate:NADP+ oxidoreductase (EC 1.3.1.78, 1.3.1.79), encoded by QUC02303.1.
- Shikimate + ATP => 3-phosphoshikimate + ADP + H+ in the cytosol. ATP:shikimate 3-phosphotransferase (EC 2.7.1.71), encoded by QUC04593.1.
- Phosphoenolpyruvate + 3-phosphoshikimate <=> Phosphate + 5-O--1-Carboxyvinyl-3-phosphoshikimate in the cytosol. Phosphoenolpyruvate:3-phosphoshikimate 5-O-(1-carboxyvinyl)-transferase (EC 2.5.1.19), encoded by QUC02305.1.
- 5-O--1-Carboxyvinyl-3-phosphoshikimate => Phosphate + Chorismate in the cytosol. 5-O-(1-Carboxyvinyl)-3-phosphoshikimate phosphate-lyase (chorismate-forming) (EC 4.2.3.5), encoded by QUC02306.1.
- L-Glutamine + Chorismate => Anthranilate + Pyruvate + L-Glutamate + H+ in the cytosol. Chorismate pyruvate-lyase (amino-accepting) (EC 4.1.3.27), encoded by QUC02635.1 and QUC02634.1.
- Anthranilate + PRPP => PPi + H+ + N-5-phosphoribosyl-anthranilate in the cytosol. N-(5-Phospho-D-ribosyl)anthranilate:pyrophosphate phosphoribosyl-transferase (EC 2.4.2.18), encoded by QUC02633.1.
- N-5-phosphoribosyl-anthranilate <=> 1-(2-carboxyphenylamino)-1-deoxyribulose 5-phosphate in the cytosol. N-(5-Phospho-beta-D-ribosyl)anthranilate ketol-isomerase (EC 5.3.1.24), encoded by QUC02631.1.
- H+ + 1-(2-carboxyphenylamino)-1-deoxyribulose 5-phosphate => H2O + CO2 + Indoleglycerol phosphate in the cytosol. 1-(2-Carboxyphenylamino)-1-deoxy-D-ribulose-5-phosphate carboxy-lyase(cyclizing) (EC 4.1.1.48), encoded by QUC02632.1.
- Indoleglycerol phosphate <=> Glyceraldehyde3-phosphate + indol in the cytosol. (1S,2R)-1-C-(indol-3-yl)glycerol 3-phosphate D-glyceraldehyde-3-phosphate-lyase (EC 4.1.2.8, 4.2.1.20), encoded by QUC02630.1 and QUC02629.1.
- L-Serine + indol => L-Tryptophan + H2O in the cytosol. L-serine hydro-lyase (adding indole; L-tryptophan-forming) (EC 4.2.1.122, 4.2.1.20), encoded by QUC02630.1 and QUC02629.1.
- Chorismate => Prephenate in the cytosol. Chorismate pyruvatemutase (EC 5.4.99.5), encoded by QUC04936.1 or QUC04936.1.
- Prephenate + NAD => p-hydroxyphenylpyruvate + NADH + CO2 in the cytosol. Prephenate:NAD+ oxidoreductase(decarboxylating) (EC 1.3.1.12), encoded by QUC02305.1.
- H+ + Prephenate => Phenylpyruvate + H2O + CO2 in the cytosol. prephenate hydro-lyase (decarboxylating; phenylpyruvate-forming) (EC 4.2.1.51, 4.2.1.91), encoded by QUC04936.1 or QUC04936.1.
- NH3 + Chorismate => H2O + Pyruvate + H+ + Anthranilate in the cytosol. chorismate pyruvate-lyase (amino-accepting; anthranilate-forming) (EC 4.1.3.27), encoded by QUC02635.1 and QUC02634.1.
- NADP + Shikimate <=> 3-Dehydroshikimate + NADPH + H+ in the cytosol. Shikimate:NADP+ 3-oxidoreductase (EC 1.1.1.25, 1.1.1.282), encoded by QUC02307.1.
- H2O + Phosphoenolpyruvate + D-Erythrose4-phosphate => Phosphate + DAHP in the cytosol. Phosphoenolpyruvate:D-erythrose-4-phosphate C-(1-carboxyvinyl)transferase (phosphate hydrolysing, 2-carboxy-2-oxoethyl-forming) (EC 2.5.1.54, 4.1.2.15), encoded by QUC04683.1 and QUC02302.1.
- DAHP => 5-Dehydroquinate + Phosphate in the cytosol. 2-Dehydro-3-deoxy-D-arabino-heptonate 7-phosphate phosphate-lyase (cyclyzing) (EC 4.2.3.4), encoded by QUC02304.1.
- 5-Dehydroquinate => H2O + 3-Dehydroshikimate in the cytosol. 3-Dehydroquinate hydro-lyase (EC 4.2.1.10), encoded by QUC02309.1.
- NAD + Pretyrosine => NADH + CO2 + L-Tyrosine in the cytosol. L-arogenate:NAD+ oxidoreductase (EC 1.3.1.43, 1.3.1.79), encoded by QUC02303.1.

Subsystem: Phenylalanine, tyrosine and tryptophan biosynthesis